SRR9220472.asm1 (Gibbons-Lab/2021_microbiome_course_data): Cofactor and Prosthetic Group Metabolism
Organism: an organism or community that the file does not name
17 reactions and 16 genes.
The model file names no subsystems; reactions are grouped by the subsystem or pathway that their identifiers have in BiGG, VMH, KEGG or MetaCyc, so a group may be only a fragment of its pathway.

- 4-(cytidine 5'-diphospho)-2-C-methyl-D-erythritol + ATP -> 2-phospho-4-(cytidine 5'-diphospho)-2-C-methyl-D-erythritol + ADP + H+ in the cytosol. 4-(cytidine 5'-diphospho)-2-C-methyl-D-erythritol kinase, encoded by k141_19_6.
- ATP + Dephospho-CoA -> ADP + CoA + H+ in the cytosol. Dephospho-CoA kinase, encoded by k141_7_235.
- GTP + 3 H2O -> 2 5 Diamino 6 hydroxy 4 5 phosphoribosylamino pyrimidine + Formate + 2 H+ + Diphosphate in the cytosol. GTP cyclohydrolase II, no gene assigned.
- ATP + GTP -> AMP + Guanosine 3'-diphosphate 5'-triphosphate + H+ in the cytosol. ATP:GTP 3'-diphosphotransferase (EC 2.7.6.5), encoded by k141_15_35 or k141_15_65.
- 4-Amino-5-hydroxymethyl-2-methylpyrimidine + ATP -> 4-Amino-2-methyl-5-phosphomethylpyrimidine + ADP + H+ in the cytosol. Hydroxymethylpyrimidine kinase (ATP), encoded by k141_15_185.
- ATP + H+ + Lipoate -> Lipoyl-AMP + Diphosphate in the cytosol. Lipoate-ATP adenylate transferase, encoded by k141_17_51.
- ATP + NAD+ -> ADP + NADP+ + H+ in the cytosol. NAD kinase, encoded by k141_7_499.
- D-4'-Phosphopantothenate + CTP + L-Cysteine -> N-((R)-4-Phosphopantothenoyl)-L-cysteine + CMP + Diphosphate + H+ in the cytosol. Phosphopantothenate-cysteine ligase, encoded by k141_7_10.
- ATP + Pyridoxal -> ADP + Pyridoxal 5'-phosphate + H+ in the cytosol. Pyridoxal kinase, encoded by k141_15_185.
- ATP + Riboflavin C17H20N4O6 -> ADP + FMN C17H19N4O9P + H+ in the cytosol. Riboflavin kinase, encoded by k141_20_379.
- ATP + FMN C17H19N4O9P + H+ -> FAD + Diphosphate in the cytosol. FMN adenylyltransferase, encoded by k141_20_379.
- Fe2+ + Staphyloferrin A <-> Iron bound extracellular staphyloferrin A in the extracellular space. Staphyloferrin A Mediated Iron Acquisition, encoded by k141_7_231.
- Fe2+ + Staphyloferrin B <-> Iron bound extracellular staphyloferrin B in the extracellular space. Staphyloferrin B Mediated Iron Acquisition, encoded by k141_7_231.
- Hydrogen peroxide + Reduced thioredoxin -> 2 H2O + Oxidized thioredoxin in the cytosol. Hydrogen peroxide reductase (thioredoxin) (EC 1.11.1.15, 1.11.1.16), encoded by k141_17_60 or k141_7_488 or k141_9_31 or (k141_17_60 and k141_9_31) or (k141_9_30 and k141_9_31).
- GcvH N6-(lipoyl)lysine + Glycine + H+ -> CO2 + S-Aminomethyldihydrolipoylprotein (gcvH) in the cytosol. Glycine-cleavage complex, encoded by k141_17_56.
- S-Aminomethyldihydrolipoylprotein (gcvH) + 5,6,7,8-Tetrahydrofolate -> Dihydrolipolprotein (gcvH) + 5,10-Methylenetetrahydrofolate + Ammonium in the cytosol. Glycine cleavage complex, encoded by k141_17_56.
- Dihydrolipolprotein (gcvH) + NAD+ <-> GcvH N6-(lipoyl)lysine + H+ + NADH in the cytosol. Glycine-cleavage complex, encoded by k141_17_56 and k141_7_532.